Organism: Saccharomyces cerevisiae S288C
Source: YMDB

Proteins:
Probable 1-acyl-sn-glycerol-3-phosphate acyltransferase (SLC1, YDL052C, P33333); Glycerol-3-phosphate O-acyltransferase 1 (GPT1, YBL011W, P32784); Glycerol-3-phosphate O-acyltransferase 2 (GPT2, YKR067W, P36148); Lysophospholipid acyltransferase (ALE1, YOR175C, Q08548); CDP-diacylglycerol--glycerol-3-phosphate 3-phosphatidyltransferase (PGS1, YCL004W, P25578); Phosphatidate cytidylyltransferase (CDS1, YBR029C, P38221); Cardiolipin synthase (CRD1, YDL142C, Q07560); Lipase 5 (TGL5, YOR081C, Q12043); Lipase 4 (TGL4, YKR089C, P36165); Phosphatidylglycerophosphatase GEP4, mitochondrial (GEP4, YHR100C, P38812); Taz1p (N1NWI7); Cld1p (N1P9W4); Mitochondrial distribution and morphology protein 35 (MDM35, YKL053C-A, O60200); Mitochondrial distribution and morphology protein 10 (MDM10, YAL010C, P18409); Maintenance of mitochondrial morphology protein 1 (MMM1, YLL006W, P41800); Mitochondrial distribution and morphology protein 34 (MDM34, YGL219C, P53083); Phosphatidate cytidylyltransferase, mitochondrial (TAM41, YGR046W, P53230); Protein UPS1, mitochondrial (UPS1, YLR193C, Q05776); Lysophosphatidic acid:oleoyl-CoA acyltransferase 1 (LOA1, YPR139C, Q06508); Mitochondrial distribution and morphology protein 12 (MDM12, YOL009C, Q92328)

Metabolites:
Coenzyme A; Glycerol 3-phosphate; Pyrophosphate; LPA(16:0/0:0); Cytidine triphosphate; Palmityl-CoA; Dihydroxyacetone phosphate; Cytidine monophosphate; NADPH; NADP; hexadec-2-enoyl-CoA; palmitoyl-CoA; hydron; water; phosphate; PA(16:0/16:1(9Z)); CL(14:0/15:0/15:1(9Z)/24:1(9Z)); 1-MLCL(0:0/14:0/15:0/15:1(9Z)); 2-MLCL(14:0/15:0/15:1(9Z)/0:0); CDP-DG(14:0/15:0); CDP-DG(15:1(9Z)/24:1(9Z)); PA(14:0/15:0); PGP(14:0/15:0); PG(14:0/15:0); Glycerone phosphate

Reactions of these enzymes among the pathway's metabolites:
1. PA(14:0/15:0) + Hydrogen Ion + Cytidine triphosphate => Pyrophosphate + CDP-DG(14:0/15:0); enzyme: Phosphatidate cytidylyltransferase (CDS1), Phosphatidate cytidylyltransferase, mitochondrial (TAM41)
2. CDP-DG(14:0/15:0) + Glycerol 3-phosphate => PGP(14:0/15:0) + Hydrogen Ion + Cytidine monophosphate; enzyme: CDP-diacylglycerol--glycerol-3-phosphate 3-phosphatidyltransferase (PGS1)
3. PGP(14:0/15:0) + Water => Phosphate + PG(14:0/15:0); enzyme: Phosphatidylglycerophosphatase GEP4, mitochondrial (GEP4)
4. PG(14:0/15:0) + CDP-DG(15:1(9Z)/24:1(9Z)) => Cytidine monophosphate + Hydrogen Ion + CL(14:0/15:0/15:1(9Z)/24:1(9Z)); enzyme: Cardiolipin synthase (CRD1)
5. CL(14:0/15:0/15:1(9Z)/24:1(9Z)) => 1-MLCL(0:0/14:0/15:0/15:1(9Z)); enzyme: Cld1p (N1P9W4)
6. 2-MLCL(14:0/15:0/15:1(9Z)/0:0) => CL(14:0/15:0/15:1(9Z)/24:1(9Z)); enzyme: Taz1p (N1NWI7)

Pathway: Cardiolipin Biosynthesis CL(14:0/15:0/15:1(9Z)/24:1(9Z)) (PW008729)